A KEGG organism pathway
Organism: Yersinia pestis D106004 (Prokaryotes > Bacteria > Enterobacteria > Yersinia)
The steps and any description are KEGG's general ones. This genome's genes are matched to them by orthology.

[Reactions]
1D-myo-Inositol 3-phosphate => myo-Inositol. 1D-myo-Inositol 3-phosphate + H2O <=> myo-Inositol + Orthophosphate (R01187, EC 3.1.3.25). Catalysed by myo-inositol-1(or 4)-monophosphatase: YPD4_2280.
Inositol 1-phosphate => myo-Inositol. Inositol 1-phosphate + H2O <=> myo-Inositol + Orthophosphate (R01185, EC 3.1.3.25). Catalysed by myo-inositol-1(or 4)-monophosphatase: YPD4_2280.
myo-Inositol <=> 2,4,6/3,5-Pentahydroxycyclohexanone. myo-Inositol + NAD+ <=> 2,4,6/3,5-Pentahydroxycyclohexanone + NADH + H+ (R01183, EC 1.1.1.18). Catalysed by myo-inositol 2-dehydrogenase / D-chiro-inositol 1-dehydrogenase: YPD4_2437.
2,4,6/3,5-Pentahydroxycyclohexanone <=> 3D-3,5/4-Trihydroxycyclohexane-1,2-dione. 2,4,6/3,5-Pentahydroxycyclohexanone <=> 3D-3,5/4-Trihydroxycyclohexane-1,2-dione + H2O (R02782, EC 4.2.1.44). Catalysed by inosose dehydratase: YPD4_2430.
3D-3,5/4-Trihydroxycyclohexane-1,2-dione => 5-Deoxy-D-glucuronate. 3D-3,5/4-Trihydroxycyclohexane-1,2-dione + H2O <=> 5-Deoxy-D-glucuronate (R08603, EC 3.7.1.22). Catalysed by 3D-(3,5/4)-trihydroxycyclohexane-1,2-dione acylhydrolase (decyclizing): YPD4_2438.
5-Deoxy-D-glucuronate <=> 2-Deoxy-5-keto-D-gluconic acid (R08503, EC 5.3.1.30). Catalysed by 5-deoxy-glucuronate isomerase: YPD4_2429.
2-Deoxy-5-keto-D-gluconic acid => 2-Deoxy-5-keto-D-gluconic acid 6-phosphate. 2-Deoxy-5-keto-D-gluconic acid + ATP <=> 2-Deoxy-5-keto-D-gluconic acid 6-phosphate + ADP (R05661, EC 2.7.1.92). Catalysed by 5-dehydro-2-deoxygluconokinase: rbsK2 (YPD4_2431).
3-Oxopropanoate => Acetyl-CoA. 3-Oxopropanoate + CoA + NAD+ <=> Acetyl-CoA + CO2 + NADH + H+ (R00705, EC 1.2.1.18, 1.2.1.27). Catalysed by malonate-semialdehyde dehydrogenase (acetylating) / methylmalonate-semialdehyde dehydrogenase: YPD4_2439.
3-Oxopropanoate => Acetyl-CoA. 3-Oxopropanoate + CoA + NADP+ <=> Acetyl-CoA + CO2 + NADPH + H+ (R00706, EC 1.2.1.18). Catalysed by malonate-semialdehyde dehydrogenase (acetylating) / methylmalonate-semialdehyde dehydrogenase: YPD4_2439.
Glycerone phosphate => D-Glyceraldehyde 3-phosphate. D-Glyceraldehyde 3-phosphate <=> Glycerone phosphate (R01015, EC 5.3.1.1). Catalysed by triosephosphate isomerase (TIM): tpiA (YPD4_0079).
myo-Inositol 4-phosphate => myo-Inositol. myo-Inositol 4-phosphate + H2O <=> myo-Inositol + Orthophosphate (R01186, EC 3.1.3.25). Catalysed by myo-inositol-1(or 4)-monophosphatase: YPD4_2280.
Phytic acid => Inositol 1,2,3,5,6-pentakisphosphate. Phytic acid + H2O <=> Inositol 1,2,3,5,6-pentakisphosphate + Orthophosphate (R03372, EC 3.1.3.26). Catalysed by 4-phytase / acid phosphatase: YPD4_2087.
1D-chiro-Inositol <=> 1-Keto-D-chiro-inositol. 1D-chiro-Inositol + NAD+ <=> 1-Keto-D-chiro-inositol + NADH + H+ (R09951, EC 1.1.1.369). Catalysed by myo-inositol 2-dehydrogenase / D-chiro-inositol 1-dehydrogenase: YPD4_2437.

Name of this pathway: Inositol phosphate metabolism - Yersinia pestis D106004
KEGG pathway ypd00562
Class: Metabolism > Carbohydrate metabolism
